A KEGG organism pathway
Organism: Trematomus bernacchii (emerald rockcod) (Eukaryotes > Animals > Fishes > other Teleostei) (part 12 of 14)
Derived from the reference map by orthology, which does not show that the pathway is active here.

Further reactions:
- GA2 <=> Asialo-GM1. UDP-D-galactose + GA2 <=> UDP + Asialo-GM1 (R05956, EC 2.4.1.62). Catalysed by ganglioside galactosyltransferase: b3galt4.
- Asialo-GM1 <=> GM1b. CMP-N-acetylneuraminate + Asialo-GM1 <=> CMP + GM1b (R05957, EC 2.4.3.2). Catalysed by beta-galactoside alpha-2,3-sialyltransferase (sialyltransferase 4A): 117482807; beta-galactoside alpha-2,3-sialyltransferase (sialyltransferase 4B): st3gal2.
- GM1b <=> GD1c. CMP-N-acetylneuraminate + GM1b <=> CMP + GD1c (R05958). Catalysed by alpha-N-acetyl-neuraminate alpha-2,8-sialyltransferase (sialyltransferase 8E): st8sia5.
- Lactosylceramide <=> Lactosylceramide sulfate. 3'-Phosphoadenylyl sulfate + Lactosylceramide <=> Adenosine 3',5'-bisphosphate + Lactosylceramide sulfate (R12960, EC 2.8.2.11). Catalysed by galactosylceramide sulfotransferase: 117474741, gal3st1a, gal3st1b.
- Lactosylceramide sulfate <=> Gangliotriaosylceramide-II3 sulfate. UDP-N-acetyl-D-galactosamine + Lactosylceramide sulfate <=> UDP + Gangliotriaosylceramide-II3 sulfate (R12962, EC 2.4.1.92). Catalysed by (N-Acetylneuraminyl)-galactosylglucosylceramide N-acetylgalactosaminyltransferase: b4galnt1b, b4galnt1a.
- Lactosylceramide sulfate <=> Gangliotriaosylceramide-II3 sulfate. Gangliotriaosylceramide-II3 sulfate + H2O <=> Lactosylceramide sulfate + N-Acetyl-D-galactosamine (R12963, EC 3.2.1.52). Catalysed by hexosaminidase: hexb, hexa.
- Lactosylceramide <=> Lactosylceramide sulfate. Lactosylceramide sulfate + H2O <=> Lactosylceramide + Sulfate (R12961, EC 3.1.6.8). Catalysed by arylsulfatase A: arsa.
- Glutathione <=> Cys-Gly. Glutathione + H2O <=> Cys-Gly + L-Glutamate (R00494, EC 3.4.19.13). Catalysed by gamma-glutamyltranspeptidase / glutathione hydrolase: 117475582, 117479489, 117495471; gamma-glutamyltranspeptidase / glutathione hydrolase / leukotriene-C4 hydrolase: ggt1a (117473027), ggt5a (117473077), 117476274, 117476275, 117476591, 117476593, 117476634, 117476635, ggt5b (117476742).
- Cys-Gly <=> Glycine + L-Cysteine. Cys-Gly + H2O <=> L-Cysteine + Glycine (R00899, EC 3.4.11.1, 3.4.11.2). Catalysed by leucyl aminopeptidase: zgc:152830 (117472923); aminopeptidase N: 117475795, 117484450, 117484451, anpeplb (117491742), 117496992, 117496993; cytosol aminopeptidase: lap3 (117481509).
- Glutathione <=> (5-L-Glutamyl)-L-amino acid. Glutathione + L-Amino acid <=> Cys-Gly + (5-L-Glutamyl)-L-amino acid (R01262, EC 2.3.2.2). Catalysed by gamma-glutamyltranspeptidase / glutathione hydrolase: 117475582, 117479489, 117495471; gamma-glutamyltranspeptidase / glutathione hydrolase / leukotriene-C4 hydrolase: ggt1a, ggt5a, 117476274, 117476275, 117476591, 117476593, 117476634, 117476635, ggt5b.
- (5-L-Glutamyl)-L-amino acid <=> 5-Oxoproline. (5-L-Glutamyl)-L-amino acid <=> 5-Oxoproline + L-Amino acid (R03749, EC 4.3.2.9). Catalysed by gamma-glutamylcyclotransferase: ggcta.
- Glutathione <=> R-S-Glutathione. RX + Glutathione <=> Halide + R-S-Glutathione (R03522, EC 2.5.1.18). Catalysed by glutathione S-transferase: gstt1a (117472371), 117477909, 117478205, gstt1b (117480746), 117483231, 117483309, mgst3b (117485539), gstt2 (117488253), mgst3a (117488874), 117494340, 117496570, 117496572, 117499413, 117499496; glutathione S-transferase kappa 1: 117480727, 117480728; glutathione transferase: lancl1 (117498914).
- R-S-Glutathione <=> R-S-Cysteinylglycine. R-S-Glutathione + H2O <=> R-S-Cysteinylglycine + L-Glutamate (R03916, EC 2.3.2.2). Catalysed by gamma-glutamyltranspeptidase / glutathione hydrolase: 117475582, 117479489, 117495471; gamma-glutamyltranspeptidase / glutathione hydrolase / leukotriene-C4 hydrolase: ggt1a, ggt5a, 117476274, 117476275, 117476591, 117476593, 117476634, 117476635, ggt5b.
- R-S-Cysteinylglycine <=> S-Substituted L-cysteine. R-S-Cysteinylglycine + H2O <=> S-Substituted L-cysteine + Glycine (R04951, EC 3.4.11.1, 3.4.11.2). Catalysed by leucyl aminopeptidase: zgc:152830; aminopeptidase N: 117475795, 117484450, 117484451, anpeplb, 117496992, 117496993; cytosol aminopeptidase: lap3.
- S-Substituted L-cysteine <=> S-Substituted N-acetyl-L-cysteine. Acetyl-CoA + S-Substituted L-cysteine <=> CoA + S-Substituted N-acetyl-L-cysteine (R04950, EC 2.3.1.80). Catalysed by N-acetyltransferase 8: 117483385, nat8l2 (117489794), 117493881, 117493886.
- Glutathione disulfide <=> Glutathione. 2 Glutathione + NADP+ <=> Glutathione disulfide + NADPH + H+ (R00115, EC 1.8.1.7). Catalysed by glutathione reductase (NADPH): gsr (117490132).
- Glutathione <=> 5-Oxoproline + Cys-Gly. Glutathione <=> Cys-Gly + 5-Oxoproline (R11861, EC 4.3.2.7). Catalysed by glutathione-specific gamma-glutamylcyclotransferase: chac2 (117474136), 117476636, chac1 (117498542).
- Glutathione disulfide <=> Glutathione. Hydrogen peroxide + 2 Glutathione <=> Glutathione disulfide + 2 H2O (R00274, EC 1.11.1.9). Catalysed by glutathione peroxidase: gpx8 (117473120), gpx9 (117473919), 117475144, 117475145, gpx2 (117478909), gpx1a (117489377), gpx1b (117489830), gpx7 (117495100).
- Glutathione disulfide <=> Glutathione. Insulin + 2 Glutathione <=> Reduced insulin + Glutathione disulfide (R02824, EC 1.8.4.2). Catalysed by protein-disulfide reductase (glutathione): txndc12 (117500227).
- Glutathione disulfide <=> Glutathione. Lipid hydroperoxide + 2 Glutathione <=> Lipid + Glutathione disulfide + 2 H2O (R03167, EC 1.11.1.12). Catalysed by phospholipid-hydroperoxide glutathione peroxidase: 117488934, gpx4a (117496016).
- Glutathione disulfide <=> Glutathione. Protein dithiol + Glutathione disulfide <=> Protein disulfide + 2 Glutathione (R03915, EC 1.8.4.2). Catalysed by protein-disulfide reductase (glutathione): txndc12.
- Glutathione disulfide <=> Glutathione. 2 Glutathione + ROOH <=> Glutathione disulfide + H2O + ROH (R12578, EC 1.11.1.27). Catalysed by peroxiredoxin 6: 117488881, prdx6.
- Lc4Cer <=> 3'-isoLM1. CMP-N-acetylneuraminate + Lc4Cer <=> CMP + 3'-isoLM1 (R06153, EC 2.4.3.6). Catalysed by N-acetyllactosaminide alpha-2,3-sialyltransferase (sialyltransferase 6): st3gal3b (117488389), st3gal3a (117495716); beta-galactoside alpha-2,3-sialyltransferase (sialyltransferase 4C): st3gal4 (117470144).
- Paragloboside <=> nLc5Cer. UDP-N-acetyl-D-glucosamine + Paragloboside <=> UDP + nLc5Cer (R05975, EC 2.4.1.149). Catalysed by N-acetyllactosaminide beta-1,3-N-acetylglucosaminyltransferase: 117475049, 117478885, 117481829, b3gnt2b (117487260); beta-1,3-N-acetylglucosaminyltransferase 3: 117496023.
- nLc5Cer <=> nLc6Cer. UDP-D-galactose + nLc5Cer <=> UDP + nLc6Cer (R06033, EC 2.4.1.-). Catalysed by beta-1,4-galactosyltransferase 1: 117482566, b4galt1l, 117484079; beta-1,4-galactosyltransferase 3: b4galt3, 117500538, 117500540, 117500561; beta-1,4-galactosyltransferase 4: b4galt4.
- IV2Fuc-nLc4Cer <=> III3,IV2Fuc-nLc4Cer. GDP-L-fucose + IV2Fuc-nLc4Cer <=> GDP + III3,IV2Fuc-nLc4Cer (R06095, EC 2.4.1.152, 2.4.1.-). Catalysed by 4-galactosyl-N-acetylglucosaminide 3-alpha-L-fucosyltransferase: fut9a (117476168), 117477503; galactoside alpha-1,3-fucosyltransferase 4: 117470280.
- Paragloboside <=> III3Fuc-nLc4Cer. GDP-L-fucose + Paragloboside <=> GDP + III3Fuc-nLc4Cer (R06025, EC 2.4.1.152, 2.4.1.-). Catalysed by 4-galactosyl-N-acetylglucosaminide 3-alpha-L-fucosyltransferase: fut9a, 117477503; galactoside alpha-1,3-fucosyltransferase 4: 117470280.
- Dolichyl diphosphate <=> Dolichyl phosphate. Dolichyl diphosphate + H2O <=> Dolichyl phosphate + Orthophosphate (R01004, EC 3.6.1.43). Catalysed by dolichyldiphosphatase: dolpp1 (117476434).
- Peptide <=> L-Proline. Peptide + H2O <=> L-Proline + Peptide (R00135, EC 3.4.11.5). Catalysed by cytosol aminopeptidase: lap3.
- Pyridoxal <=> Pyridoxal phosphate. Pyridoxal phosphate + H2O <=> Pyridoxal + Orthophosphate (R00173, EC 3.1.3.74). Catalysed by pyridoxal phosphatase: pdxp; pyridoxal phosphate phosphatase PHOSPHO2: phospho2.
- P1,P3-Bis(5'-adenosyl) triphosphate <=> ADP. P1,P3-Bis(5'-adenosyl) triphosphate + H2O <=> ADP + AMP (R00187, EC 3.6.1.29). Catalysed by ectonucleotide pyrophosphatase/phosphodiesterase family member 4: enpp4 (117499037).
- 4-Hydroxy-2-oxoglutarate <=> Glyoxylate. 4-Hydroxy-2-oxoglutarate <=> Pyruvate + Glyoxylate (R00470, EC 4.1.3.16). Catalysed by 4-hydroxy-2-oxoglutarate aldolase: hoga1.
- L-Asparagine <=> L-Aspartate. L-Asparagine + H2O <=> L-Aspartate + Ammonia (R00485, EC 3.5.1.1). Catalysed by L-asparaginase / beta-aspartyl-peptidase: asrgl1 (117475355), 117499716, 117499718.
- L-Asparagine <=> L-Aspartate. ATP + L-Aspartate + L-Glutamine + H2O <=> AMP + Diphosphate + L-Asparagine + L-Glutamate (R00578, EC 6.3.5.4). Catalysed by asparagine synthase (glutamine-hydrolysing): asns (117482814).
- ITP <=> IDP. ITP + H2O <=> IDP + Orthophosphate (R00719, EC 3.6.1.5). Catalysed by apyrase: entpd1, entpd3.
- IDP <=> IMP. IDP + H2O <=> IMP + Orthophosphate (R00961, EC 3.6.1.5, 3.6.1.6, 3.6.1.64). Catalysed by apyrase: entpd1, entpd3; ectonucleoside triphosphate diphosphohydrolase 5/6: entpd6, 117476663, 117498490; soluble calcium-activated nucleotidase 1: cant1b, cant1a; ectonucleoside triphosphate diphosphohydrolase 4: entpd4; U8 snoRNA-decapping enzyme: zgc:103759 (117493976).
- ITP <=> IMP. ITP + H2O <=> IMP + Diphosphate (R00720, EC 3.6.1.66). Catalysed by XTP/dITP diphosphohydrolase: itpa.
- ITP <=> IDP. ATP + IDP <=> ADP + ITP (R00722, EC 2.7.4.6). Catalysed by nucleoside-diphosphate kinase: 117484704, nme3, nme4, 117493553, nme6, nme7; adenylate/nucleoside-diphosphate kinase: ak9.
- Ethanol <=> Acetaldehyde. Ethanol + NADP+ <=> Acetaldehyde + NADPH + H+ (R00746, EC 1.1.1.2). Catalysed by alcohol dehydrogenase (NADP+): akr1a1a, akr1a1b.
- Ethanol <=> Acetaldehyde. Ethanol + NAD+ <=> Acetaldehyde + NADH + H+ (R00754, EC 1.1.1.1). Catalysed by S-(hydroxymethyl)glutathione dehydrogenase / alcohol dehydrogenase: 117486626, 117486635, 117486675, 117486676, 117486678, 117486679, 117486680, 117486681, 117486752, 117491028, 117491042.
- D-Sorbitol <=> D-Fructose. D-Sorbitol + NAD+ <=> D-Fructose + NADH + H+ (R00875, EC 1.1.1.14). Catalysed by L-iditol 2-dehydrogenase: sord.
- P1,P4-Bis(5'-uridyl) tetraphosphate <=> UTP. P1,P4-Bis(5'-uridyl) tetraphosphate + H2O <=> UTP + UMP (R00969, EC 3.6.1.17). Catalysed by bis(5'-nucleosidyl)-tetraphosphatase: nudt2.
- Dolichyl phosphate D-mannose <=> GDP-mannose + Dolichyl phosphate. GDP-mannose + Dolichyl phosphate <=> GDP + Dolichyl phosphate D-mannose (R01009, EC 2.4.1.83). Catalysed by dolichol-phosphate mannosyltransferase: dpm1 (117494528); dolichol phosphate-mannose biosynthesis regulatory protein: dpm2; dolichol-phosphate mannosyltransferase subunit 3: dpm3 (117478386).
- D-Ribose <=> D-Ribose 5-phosphate. ATP + D-Ribose <=> ADP + D-Ribose 5-phosphate (R01051, EC 2.7.1.15). Catalysed by ribokinase: rbks (117486698).
- ADP-ribose <=> D-Ribose 5-phosphate. ADP-ribose + H2O <=> AMP + D-Ribose 5-phosphate (R01054, EC 3.6.1.13, 3.6.1.53). Catalysed by manganese-dependent ADP-ribose/CDP-alcohol diphosphatase: adprm (117483657); ADP-ribose diphosphatase / 8-oxo-dGDP phosphatase / ADP-D-ribose pyrophosphorylase: nudt5 (117483184); ADP-ribose diphosphatase: nudt9 (117492141).
- Histamine <=> L-Histidine. L-Histidine <=> Histamine + CO2 (R01167, EC 4.1.1.22). Catalysed by histidine decarboxylase: hdc (117471812).
- P1,P4-Bis(5'-guanosyl) tetraphosphate <=> GTP. P1,P4-Bis(5'-guanosyl) tetraphosphate + H2O <=> GTP + GMP (R01232, EC 3.6.1.17). Catalysed by bis(5'-nucleosidyl)-tetraphosphatase: nudt2.
- 2-Oxosuccinamate <=> Oxaloacetate. 2-Oxosuccinamate + H2O <=> Oxaloacetate + Ammonia (R00348, EC 3.5.1.3). Catalysed by omega-amidase: nit2.
- Acyl-[acyl-carrier protein] <=> trans-2,3-Dehydroacyl-[acyl-carrier protein]. Acyl-[acyl-carrier protein] + NADP+ <=> trans-2,3-Dehydroacyl-[acyl-carrier protein] + NADPH + H+ (R01404, EC 1.3.1.-). Catalysed by fatty acid synthase, animal type: fasn; mitochondrial enoyl-[acyl-carrier protein] reductase / trans-2-enoyl-CoA reductase: 117468474, mecr.
- D-Xylose <=> D-Xylonolactone. D-Xylose + NADP+ <=> D-Xylonolactone + NADPH + H+ (R01430, EC 1.1.1.179). Catalysed by dihydrodiol dehydrogenase / D-xylose 1-dehydrogenase (NADP): dhdh.1 (117471664), 117471748, 117471749, 117482636.
- D-Xylose <=> Xylitol. Xylitol + NADP+ <=> D-Xylose + NADPH + H+ (R01431, EC 1.1.1.21). Catalysed by aldehyde reductase: 117483318.
- Cob(I)alamin <=> Cobamide coenzyme. ATP + Cob(I)alamin <=> Triphosphate + Cobamide coenzyme (R01492, EC 2.5.1.17). Catalysed by cob(I)alamin adenosyltransferase: mmab.
- Deoxycytidine <=> dCMP. dCMP + H2O <=> Deoxycytidine + Orthophosphate (R01664, EC 3.1.3.5, 3.1.3.89). Catalysed by 5'-nucleotidase: 117470835, nt5c2b, nt5c2l1, nt5c1aa, nt5c2a, 117484598, 117486963, 117494539; 5'-deoxynucleotidase: hddc2; 5'-nucleotidase: 117477218, 117498807.
- Deoxycytidine <=> dCMP. ATP + Deoxycytidine <=> ADP + dCMP (R01666, EC 2.7.1.74). Catalysed by deoxycitidine/deoxyadenosine/deoxyguanosine kinase: dck.
- Pyridoxal <=> 4-Pyridoxate. Pyridoxal + Oxygen + H2O <=> 4-Pyridoxate + Hydrogen peroxide (R01709, EC 1.2.3.1). Catalysed by aldehyde oxidase: aox6, 117499029.
- Pyridoxal <=> Pyridoxamine. Pyridoxamine + H2O + Oxygen <=> Pyridoxal + Ammonia + Hydrogen peroxide (R01710, EC 1.4.3.5). Catalysed by pyridoxamine 5'-phosphate oxidase: pnpo.
- Pyridoxal <=> Pyridoxine. Pyridoxine + Oxygen <=> Pyridoxal + Hydrogen peroxide (R01711, EC 1.4.3.5). Catalysed by pyridoxamine 5'-phosphate oxidase: pnpo.
- (R)-S-Lactoylglutathione <=> (R)-Lactate. (R)-S-Lactoylglutathione + H2O <=> Glutathione + (R)-Lactate (R01736, EC 3.1.2.6). Catalysed by hydroxyacylglutathione hydrolase: hagh (117492830).
- D-Sorbitol <=> alpha-D-Glucose. D-Sorbitol + NADP+ <=> alpha-D-Glucose + NADPH + H+ (R01787, EC 1.1.1.21). Catalysed by aldehyde reductase: 117483318.
- Sedoheptulose <=> Sedoheptulose 7-phosphate. ATP + Sedoheptulose <=> ADP + Sedoheptulose 7-phosphate (R01844, EC 2.7.1.14). Catalysed by sedoheptulokinase: shpk (117470177).
- D-Glucosamine <=> D-Glucosamine 6-phosphate. ATP + D-Glucosamine <=> ADP + D-Glucosamine 6-phosphate (R01961, EC 2.7.1.1). Catalysed by hexokinase: 117471244, hk1, 117481641, 117490391, hk2.
- Histamine <=> Imidazole-4-acetaldehyde. Histamine + Oxygen + H2O <=> Imidazole-4-acetaldehyde + Ammonia + Hydrogen peroxide (R02150, EC 1.4.3.22). Catalysed by diamine oxidase: aoc1.
- Imidazole-4-acetaldehyde <=> Imidazole-4-acetate. Imidazole-4-acetaldehyde + NAD+ + H2O <=> Imidazole-4-acetate + NADH + H+ (R04065, EC 1.2.1.3). Catalysed by aldehyde dehydrogenase (NAD+): 117468703, 117468704, 117470728, aldh16a1, aldh3a2b; aldehyde dehydrogenase family 9 member A1: aldh9a1b, aldh9a1a.1; aldehyde dehydrogenase family 7 member A1: aldh7a1.
- Histamine <=> N-Methylhistamine. S-Adenosyl-L-methionine + Histamine <=> S-Adenosyl-L-homocysteine + N-Methylhistamine (R02155, EC 2.1.1.8). Catalysed by histamine N-methyltransferase: hnmt (117485990).
- N-Methylhistamine <=> Methylimidazole acetaldehyde. N-Methylhistamine + H2O + Oxygen <=> Methylimidazole acetaldehyde + Ammonia + Hydrogen peroxide (R04674, EC 1.4.3.22, 1.4.3.4). Catalysed by monoamine oxidase: maoa, si:ch211-127i16.2; diamine oxidase: aoc1.
- Methylimidazole acetaldehyde <=> Methylimidazoleacetic acid. Methylimidazole acetaldehyde + NAD+ + H2O <=> Methylimidazoleacetic acid + NADH + H+ (R04996, EC 1.2.1.5). Catalysed by aldehyde dehydrogenase (NAD(P)+): aldh3b1, aldh3b4.
- 5alpha-Pregnane-3,20-dione <=> Progesterone. 5alpha-Pregnane-3,20-dione + NADP+ <=> Progesterone + NADPH + H+ (R02208, EC 1.3.1.22). Catalysed by 3-oxo-5-alpha-steroid 4-dehydrogenase 1: srd5a1; 3-oxo-5-alpha-steroid 4-dehydrogenase 2: srd5a2a; 3-oxo-5-alpha-steroid 4-dehydrogenase 3 / polyprenol reductase: srd5a3.
- Prostaglandin H2 <=> Prostaglandin G2. Prostaglandin H2 + Acceptor + H2O <=> Prostaglandin G2 + Reduced acceptor (R00073, EC 1.14.99.1). Catalysed by prostaglandin-endoperoxide synthase 1: 117473125, 117478781; prostaglandin-endoperoxide synthase 2: ptgs2b (117496002).
- Prostaglandin G2 <=> Arachidonate. Arachidonate + 2 Oxygen <=> Prostaglandin G2 (R01590, EC 1.14.99.1). Catalysed by prostaglandin-endoperoxide synthase 1: 117473125, 117478781; prostaglandin-endoperoxide synthase 2: ptgs2b.
- Arachidonate <=> Phosphatidylcholine. Phosphatidylcholine + H2O <=> 1-Acyl-sn-glycero-3-phosphocholine + Arachidonate (R01317, EC 3.1.1.4). Catalysed by secretory phospholipase A2: proca1, 117472557, pla2g1b, pla2g3, 117478946, 117478948, 117478949, 117478987, 117480992, pla2g12a, zgc:92162; phospholipase B1, membrane-associated: plb1, 117474604, 117486911; cytosolic phospholipase A2: 117469266, 117469267, 117476053, pla2g4ab; calcium-independent phospholipase A2: pla2g6; HRAS-like suppressor 3: 117469955, 117476460, plaat1l, 117489361, 117497743, 117497745.
- Arachidonate <=> 12(S)-HPETE. Arachidonate + Oxygen <=> 12(S)-HPETE (R01596, EC 1.13.11.31). Catalysed by arachidonate 12-lipoxygenase: alox12 (117497588).
- 12(S)-HPETE <=> Hepoxilin A3 (R07039, EC 5.4.4.7). Catalysed by hydroperoxy icosatetraenoate dehydratase/isomerase: 117470014, 117470056, 117470086, 117470100, 117492281, 117492340, 117492376, 117492377, 117492378, 117493656.
- 12(S)-HPETE <=> Hepoxilin B3 (R07040, EC 5.4.4.7). Catalysed by hydroperoxy icosatetraenoate dehydratase/isomerase: 117470014, 117470056, 117470086, 117470100, 117492281, 117492340, 117492376, 117492377, 117492378, 117493656.
- 14,15-EET <=> 14,15-DHET. 14,15-EET + H2O <=> 14,15-DHET (R07108, EC 3.3.2.10). Catalysed by soluble epoxide hydrolase / lipid-phosphate phosphatase: ephx2.
- 11,12-EET <=> 11,12-DHET. 11,12-EET + H2O <=> 11,12-DHET (R07109, EC 3.3.2.10). Catalysed by soluble epoxide hydrolase / lipid-phosphate phosphatase: ephx2.
- 8,9-EET <=> 8,9-DHET. 8,9-EET + H2O <=> 8,9-DHET (R07110, EC 3.3.2.10). Catalysed by soluble epoxide hydrolase / lipid-phosphate phosphatase: ephx2.
- 5,6-EET <=> 5,6-DHET. 5,6-EET + H2O <=> 5,6-DHET (R07111, EC 3.3.2.10). Catalysed by soluble epoxide hydrolase / lipid-phosphate phosphatase: ephx2.
- Arachidonate <=> 8(S)-HPETE. Arachidonate + Oxygen <=> 8(S)-HPETE (R07053, EC 1.13.11.-). Catalysed by arachidonate 15-lipoxygenase (second type) / 8-lipoxygenase (S-type): 117470222, 117481933, 117481934, 117481940, 117481942, 117481962, 117481964, 117482229, 117482230, 117482231, 117482233, 117482284, 117482285, 117482287, 117482288, 117482289, 117482290, 117482291, 117482292.
- Prostaglandin H2 <=> Prostaglandin I2 (R02267, EC 5.3.99.4). Catalysed by prostacyclin synthase: ptgis (117489918), 117489959.
- Prostaglandin D2 <=> Prostaglandin H2. Prostaglandin H2 <=> Prostaglandin D2 (R02266, EC 5.3.99.2). Catalysed by prostaglandin-H2 D-isomerase: 117484000, 117484001, 117484002, zgc:153704 (117490435).
- Thromboxane A2 <=> Prostaglandin H2. Prostaglandin H2 <=> Thromboxane A2 (R02268, EC 5.3.99.5). Catalysed by thromboxane-A synthase: tbxas1 (117491967).
- Nicotinamide-beta-riboside <=> Nicotinamide. Nicotinamide-beta-riboside + Orthophosphate <=> Nicotinamide + alpha-D-Ribose 1-phosphate (R02294, EC 2.4.2.1). Catalysed by purine-nucleoside phosphorylase: pnp4a, pnp6, pnp5a, 117500075.
- Nicotinamide-beta-riboside <=> Nicotinamide D-ribonucleotide. Nicotinamide D-ribonucleotide + H2O <=> Nicotinamide-beta-riboside + Orthophosphate (R02323, EC 3.1.3.5). Catalysed by 5'-nucleotidase: 117470835, nt5c2b, nt5c2l1, nt5c1aa, nt5c2a, 117484598, 117486963, 117494539; 5'-nucleotidase: 117477218, 117498807.
- Nicotinamide D-ribonucleotide <=> NAD+. NAD+ + H2O <=> AMP + Nicotinamide D-ribonucleotide (R00103, EC 3.6.1.22, 3.6.1.9). Catalysed by ectonucleotide pyrophosphatase/phosphodiesterase family member 1/3: 117477537, enpp1; NAD+ diphosphatase: nudt12.
- Nicotinamide D-ribonucleotide <=> NAD+. ATP + Nicotinamide D-ribonucleotide <=> Diphosphate + NAD+ (R00137, EC 2.7.7.1, 2.7.7.18). Catalysed by nicotinamide mononucleotide adenylyltransferase: 117488585, 117494197, nmnat2.
- Nicotinamide D-ribonucleotide <=> Nicotinamide. Nicotinamide D-ribonucleotide + Diphosphate <=> Nicotinamide + 5-Phospho-alpha-D-ribose 1-diphosphate (R01271, EC 2.4.2.12). Catalysed by nicotinamide phosphoribosyltransferase: nampt1 (117483120), nampt2 (117493295).
- Nicotinamide-beta-riboside <=> Nicotinamide D-ribonucleotide. ATP + Nicotinamide-beta-riboside <=> ADP + Nicotinamide D-ribonucleotide (R02324, EC 2.7.1.22). Catalysed by nicotinamide/nicotinate riboside kinase: mibp2, nmrk1, mibp, 117500136.
- Bilirubin <=> Bilirubin beta-diglucuronide. 2 UDP-glucuronate + Bilirubin <=> 2 UDP + Bilirubin beta-diglucuronide (R02389, EC 2.4.1.17). Catalysed by glucuronosyltransferase: 117471455, 117471456, 117471473, 117471474, 117471475, 117471476, 117471477, 117472436, 117472437, 117472438, 117472513, 117472514, 117473750, 117485712, 117485713, ugt5g1, 117489022, 117490395, 117490396, 117490397, 117490398, 117490764, 117491351.
- Bilirubin <=> Biliverdin. Bilirubin + NAD+ <=> Biliverdin + NADH + H+ (R02391, EC 1.3.1.24). Catalysed by biliverdin reductase: 117470078, 117470079; biliverdin reductase / flavin reductase: blvrb (117471124).
- Bilirubin <=> Biliverdin. Bilirubin + NADP+ <=> Biliverdin + NADPH + H+ (R02393, EC 1.3.1.24). Catalysed by biliverdin reductase: 117470078, 117470079; biliverdin reductase / flavin reductase: blvrb.
- Cysteamine <=> Hypotaurine. Cysteamine + Oxygen <=> Hypotaurine (R02467, EC 1.13.11.19). Catalysed by cysteamine dioxygenase: adoa (117473321), adob (117487231).
- Deoxycytidine <=> Deoxyuridine. Deoxycytidine + H2O <=> Deoxyuridine + Ammonia (R02485, EC 3.5.4.5). Catalysed by cytidine deaminase: cdab, zgc:103586.
- Deoxyuridine <=> dUMP. ATP + Deoxyuridine <=> ADP + dUMP (R02099, EC 2.7.1.21). Catalysed by thymidine kinase: tk1, tk2.
- Deoxyuridine <=> dUMP. dUMP + H2O <=> Deoxyuridine + Orthophosphate (R02102, EC 3.1.3.5, 3.1.3.89). Catalysed by 5'-nucleotidase: 117470835, nt5c2b, nt5c2l1, nt5c1aa, nt5c2a, 117484598, 117486963, 117494539; 5'-deoxynucleotidase: hddc2; 5'-nucleotidase: 117477218, 117498807.
- Deoxyuridine <=> Uracil. Deoxyuridine + Orthophosphate <=> Uracil + 2-Deoxy-D-ribose 1-phosphate (R02484, EC 2.4.2.3, 2.4.2.4, 2.4.2.1). Catalysed by uridine phosphorylase: upp1, upp2; thymidine phosphorylase: tymp; purine-nucleoside phosphorylase: pnp4a, pnp6, pnp5a, 117500075.
- (R)-Lactaldehyde <=> Methylglyoxal. (R)-Lactaldehyde + NAD+ <=> Methylglyoxal + NADH + H+ (R02527, EC 1.1.1.79). Catalysed by glyoxylate/hydroxypyruvate reductase: grhprb, grhpra.
- (R)-S-Lactoylglutathione <=> Methylglyoxal. (R)-S-Lactoylglutathione <=> Glutathione + Methylglyoxal (R02530, EC 4.4.1.5). Catalysed by lactoylglutathione lyase: glo1 (117472264), 117486376.
- Prostaglandin F2alpha <=> Prostaglandin E2. Prostaglandin F2alpha + NADP+ <=> Prostaglandin E2 + NADPH + H+ (R02581, EC 1.1.1.184, 1.1.1.189). Catalysed by carbonyl reductase 1: cbr1.
- Prostaglandin E2 <=> Prostaglandin H2. Prostaglandin H2 <=> Prostaglandin E2 (R02265, EC 5.3.99.3). Catalysed by microsomal prostaglandin-E synthase 2: ptgesl (117472367); microsomal prostaglandin-E synthase 1: ptges (117476570); cytosolic prostaglandin-E synthase: ptges3b (117479544), ptges3a (117494447).
- N-Trimethyl-2-aminoethylphosphonate <=> CMP-N-trimethyl-2-aminoethylphosphonate. CTP + N-Trimethyl-2-aminoethylphosphonate <=> Diphosphate + CMP-N-trimethyl-2-aminoethylphosphonate (R02590, EC 2.7.7.15). Catalysed by choline-phosphate cytidylyltransferase: 117483900, pcyt1aa, 117490550.
- CMP-N-trimethyl-2-aminoethylphosphonate <=> Diacylglyceryl-N-trimethyl-2-aminoethylphosphonate. CMP-N-trimethyl-2-aminoethylphosphonate + 1,2-Diacyl-sn-glycerol <=> CMP + Diacylglyceryl-N-trimethyl-2-aminoethylphosphonate (R04922, EC 2.7.8.2). Catalysed by diacylglycerol cholinephosphotransferase: chpt1; choline/ethanolamine phosphotransferase: cept1b.
- beta-D-Fructose 2,6-bisphosphate <=> beta-D-Fructose 6-phosphate. beta-D-Fructose 2,6-bisphosphate + H2O <=> beta-D-Fructose 6-phosphate + Orthophosphate (R02731, EC 3.1.3.46). Catalysed by 6-phosphofructo-2-kinase / fructose-2,6-biphosphatase 3: pfkfb3 (117483317); fructose-2,6-bisphosphatase: tigarb (117485058), tigara (117491230).
- beta-D-Fructose 6-phosphate <=> alpha-D-Glucose 6-phosphate. alpha-D-Glucose 6-phosphate <=> beta-D-Fructose 6-phosphate (R02740, EC 5.3.1.9). Catalysed by glucose-6-phosphate isomerase: 117469670, gpib.
- 2-Deoxy-D-ribose 1-phosphate <=> 2-Deoxy-D-ribose 5-phosphate (R02749, EC 5.4.2.7). Catalysed by phosphoglucomutase / phosphopentomutase: pgm2.
- 2-Deoxy-D-ribose 5-phosphate <=> D-Glyceraldehyde 3-phosphate. 2-Deoxy-D-ribose 5-phosphate <=> D-Glyceraldehyde 3-phosphate + Acetaldehyde (R01066, EC 4.1.2.4). Catalysed by deoxyribose-phosphate aldolase: dera (117483230).
- 2-Deoxy-D-ribose 5-phosphate <=> Deoxyribose. 2-Deoxy-D-ribose 5-phosphate + ADP <=> Deoxyribose + ATP (R02750, EC 2.7.1.15). Catalysed by ribokinase: rbks.
- (3R)-3-Hydroxyacyl-[acyl-carrier protein] <=> trans-2,3-Dehydroacyl-[acyl-carrier protein]. (3R)-3-Hydroxyacyl-[acyl-carrier protein] <=> trans-2,3-Dehydroacyl-[acyl-carrier protein] + H2O (R10208, EC 4.2.1.-). Catalysed by 3-hydroxyacyl-thioester dehydratase, animal type: rpp14.
- P1,P4-Bis(5'-xanthosyl) tetraphosphate <=> XTP. P1,P4-Bis(5'-xanthosyl) tetraphosphate + H2O <=> XTP + Xanthosine 5'-phosphate (R02805, EC 3.6.1.17). Catalysed by bis(5'-nucleosidyl)-tetraphosphatase: nudt2.
- XTP <=> Xanthosine 5'-phosphate. XTP + H2O <=> Xanthosine 5'-phosphate + Diphosphate (R02720, EC 3.6.1.66). Catalysed by XTP/dITP diphosphohydrolase: itpa.
- 21-Deoxycortisol <=> Cortisol. 21-Deoxycortisol + [Reduced NADPH---hemoprotein reductase] + Oxygen <=> Cortisol + [Oxidized NADPH---hemoprotein reductase] + H2O (R02838, EC 1.14.14.16). Catalysed by steroid 21-monooxygenase: cyp21a2.
- 5-Hydroxyindoleacetaldehyde <=> Serotonin. Serotonin + H2O + Oxygen <=> 5-Hydroxyindoleacetaldehyde + Ammonia + Hydrogen peroxide (R02908, EC 1.4.3.4). Catalysed by monoamine oxidase: maoa, si:ch211-127i16.2.
- Pantetheine <=> Pantetheine 4'-phosphate. ATP + Pantetheine <=> ADP + Pantetheine 4'-phosphate (R02971, EC 2.7.1.33). Catalysed by type II pantothenate kinase: pank2, pank1a.
- Leukotriene B4 <=> Leukotriene A4. Leukotriene A4 + H2O <=> Leukotriene B4 (R03057, EC 3.3.2.6). Catalysed by leukotriene-A4 hydrolase: lta4h (117470939).
- Leukotriene A4 <=> 5(S)-HPETE. 5(S)-HPETE <=> Leukotriene A4 + H2O (R03058, EC 1.13.11.34). Catalysed by arachidonate 5-lipoxygenase: alox5a (117499400).
- 5(S)-HPETE <=> Arachidonate. Arachidonate + Oxygen <=> 5(S)-HPETE (R01595, EC 1.13.11.34). Catalysed by arachidonate 5-lipoxygenase: alox5a.
- 5(S)-HPETE <=> 5(S)-HETE. 2 Glutathione + 5(S)-HPETE <=> Glutathione disulfide + 5(S)-HETE + H2O (R07034, EC 1.11.1.12). Catalysed by phospholipid-hydroperoxide glutathione peroxidase: 117488934, gpx4a.
- Leukotriene C4 <=> Leukotriene A4. Leukotriene A4 + Glutathione <=> Leukotriene C4 (R03059, EC 4.4.1.20). Catalysed by leukotriene-C4 synthase: 117486846, 117486852.
- 3-Mercaptolactate <=> Mercaptopyruvate. 3-Mercaptolactate + NAD+ <=> Mercaptopyruvate + NADH + H+ (R03104, EC 1.1.1.27). Catalysed by L-lactate dehydrogenase: ldhba, ldha, ldhbb.
- 4-Trimethylammoniobutanal <=> 4-Trimethylammoniobutanoate. 4-Trimethylammoniobutanal + NAD+ + H2O <=> 4-Trimethylammoniobutanoate + NADH + H+ (R03283, EC 1.2.1.3, 1.2.1.47). Catalysed by aldehyde dehydrogenase (NAD+): 117468703, 117468704, 117470728, aldh16a1, aldh3a2b; aldehyde dehydrogenase family 9 member A1: aldh9a1b, aldh9a1a.1; aldehyde dehydrogenase family 7 member A1: aldh7a1.
- 4-Trimethylammoniobutanoate <=> Carnitine. 4-Trimethylammoniobutanoate + 2-Oxoglutarate + Oxygen <=> Carnitine + Succinate + CO2 (R02397, EC 1.14.11.1). Catalysed by gamma-butyrobetaine dioxygenase: bbox1 (117471658).
- Pseudouridine <=> Pseudouridine 5'-phosphate. ATP + Pseudouridine <=> ADP + Pseudouridine 5'-phosphate (R03315, EC 2.7.1.83). Catalysed by pseudouridylate synthase / pseudouridine kinase: zgc:136858.
- D-myo-Inositol 1,3-bisphosphate <=> Inositol 1-phosphate. D-myo-Inositol 1,3-bisphosphate + H2O <=> Inositol 1-phosphate + Orthophosphate (R03330, EC 3.1.3.64). Catalysed by myotubularin: 117497584, 117497599.

This pathway is Metabolic pathways - Trematomus bernacchii (emerald rockcod).
KEGG pathway tben01100
